3,8-divinyl-chlorophyllide a biosynthesis II (anaerobic) in Phenylobacterium zucineum
Subsystem of Phenylobacterium-zucineum (paromita98/RECONSTRUCTION-OF-GENOME-SCALE-METABOLIC-MODEL), a genome-scale metabolic model of Phenylobacterium zucineum. It holds 3 reactions and 1 gene.

1. Uroporphyrinogen-III carboxy-lyase, EC 4.1.1.37
   4 H+ + UroporphyrinogenIII => 4 CO2 + CoproporphyrinogenIII  (cytosol)
   Genes: NC_011144_1_3995726_3994731

2. coproporphyrinogen-III:S-adenosyl-L-methionine oxidoreductase(decarboxylating), EC 1.3.98.3
   2 S-Adenosyl-L-methionine + CoproporphyrinogenIII => 2 CO2 + 2 L-Methionine + ProtoporphyrinogenIX + 2 5'-Deoxyadenosine  (cytosol)

3. Uroporphyrinogen I carboxy-lyase, EC 4.1.1.37
   4 H+ + UroporphyrinogenI => 4 CO2 + CoproporphyrinogenI  (cytosol)
   Genes: NC_011144_1_3995726_3994731